A KEGG organism pathway
Organism: Aliarcobacter butzleri ED-1 (Prokaryotes > Bacteria > Campylobacterota > Aliarcobacter)
The steps and any description are KEGG's general ones. This genome's genes are matched to them by orthology.

Reactions:
- D-Mannose 6-phosphate <=> D-Mannose 1-phosphate (R01818, EC 5.4.2.8). Catalysed by phosphomannomutase / phosphoglucomutase: ABED_0768, ABED_1601.
- D-Fructose 1,6-bisphosphate => D-Fructose 6-phosphate. D-Fructose 1,6-bisphosphate + H2O <=> D-Fructose 6-phosphate + Orthophosphate (R00762, EC 3.1.3.11). Catalysed by fructose-1,6-bisphosphatase I: ABED_1141.
- D-Fructose 1,6-bisphosphate <=> D-Glyceraldehyde 3-phosphate. D-Fructose 1,6-bisphosphate <=> Glycerone phosphate + D-Glyceraldehyde 3-phosphate (R01068, EC 4.1.2.13). Catalysed by fructose-bisphosphate aldolase, class II: ABED_0352.
- D-Glyceraldehyde 3-phosphate <=> Glycerone phosphate (R01015, EC 5.3.1.1). Catalysed by triosephosphate isomerase (TIM): ABED_1929.
- D-Fructose 1-phosphate <=> Glycerone phosphate + D-Glyceraldehyde (R02568, EC 4.1.2.13). Catalysed by fructose-bisphosphate aldolase, class II: ABED_0352.
- L-Fuculose 1-phosphate => (S)-Lactaldehyde + Glycerone phosphate. L-Fuculose 1-phosphate <=> Glycerone phosphate + (S)-Lactaldehyde (R02262, EC 4.1.2.17). Catalysed by L-fuculose-phosphate aldolase: ABED_1234.
- D-Allose 6-phosphate <=> D-Allulose 6-phosphate (R09030, EC 5.3.1.6). Catalysed by ribose 5-phosphate isomerase B: ABED_0592.

Name of this pathway: Fructose and mannose metabolism - Aliarcobacter butzleri ED-1
KEGG pathway abt00051
Class: Metabolism > Carbohydrate metabolism
